Pathway: Biosynthesis of cofactors - Rickettsia montanensis
KEGG pathway rmo01240
Organism: Rickettsia montanensis (Prokaryotes > Bacteria > Alphaproteobacteria > Rickettsia)
Derived from the reference map by orthology, which does not show that the pathway is active here.
Class: Pathway map

[Pyrimidine ribonucleotide biosynthesis, UMP => UDP/UTP,CDP/CTP (module M00052, complete in this genome)]
1) UMP <=> UDP. ATP + UMP <=> ADP + UDP (R00158, EC 2.7.4.22). Catalysed by uridylate kinase: pyrH (MCI_05195).
2) UDP <=> UTP. ATP + UDP <=> ADP + UTP (R00156, EC 2.7.4.6). Catalysed by nucleoside-diphosphate kinase: ndk (MCI_04610).
3) UTP => CTP. ATP + UTP + Ammonia <=> ADP + Orthophosphate + CTP (R00571, EC 6.3.4.2). Catalysed by CTP synthase: pyrG (MCI_06810). Alternatively: ATP + UTP + L-Glutamine + H2O <=> ADP + Orthophosphate + CTP + L-Glutamate (R00573, EC 6.3.4.2). Catalysed by CTP synthase: pyrG.
4) CTP <=> CDP. ATP + CDP <=> ADP + CTP (R00570, EC 2.7.4.6). Catalysed by nucleoside-diphosphate kinase: ndk.

[Lipoic acid biosynthesis, plants and bacteria, octanoyl-ACP => dihydrolipoyl-E2/H (module M00881, complete in this genome)]
1) Octanoyl-[acp] => [Lipoyl-carrier protein E2]-N6-octanoyl-L-lysine. Octanoyl-[acp] + Lipoyl-carrier protein E2 <=> [Lipoyl-carrier protein E2]-N6-octanoyl-L-lysine + Acyl-carrier protein (R12427, EC 2.3.1.181). Catalysed by lipoyl(octanoyl) transferase: MCI_04075.
2) [Lipoyl-carrier protein E2]-N6-octanoyl-L-lysine => Enzyme N6-(dihydrolipoyl)lysine. [Lipoyl-carrier protein E2]-N6-octanoyl-L-lysine + [Fe-S] cluster scaffold protein carrying a [4Fe-4S]2+ cluster + 2 S-Adenosyl-L-methionine + 2 Reduced [2Fe-2S] ferredoxin + 8 H+ <=> Enzyme N6-(dihydrolipoyl)lysine + [Fe-S] cluster scaffold protein + 2 Hydrogen sulfide + 4 Fe2+ + 2 L-Methionine + 2 5'-Deoxyadenosine + 2 Oxidized [2Fe-2S] ferredoxin (R12423, EC 2.8.1.8). Catalysed by lipoyl synthase: MCI_02975.
3) From the substrate of step 1: Octanoyl-[acp] => [Glycine cleavage system H]-N6-octanoyl-L-lysine. Octanoyl-[acp] + Glycine cleavage system H <=> [Glycine cleavage system H]-N6-octanoyl-L-lysine + Acyl-carrier protein (R12428, EC 2.3.1.181). Catalysed by lipoyl(octanoyl) transferase: MCI_04075.
4) [Glycine cleavage system H]-N6-octanoyl-L-lysine => Dihydrolipoylprotein. [Glycine cleavage system H]-N6-octanoyl-L-lysine + [Fe-S] cluster scaffold protein carrying a [4Fe-4S]2+ cluster + 2 S-Adenosyl-L-methionine + 2 Reduced [2Fe-2S] ferredoxin + 8 H+ <=> Dihydrolipoylprotein + [Fe-S] cluster scaffold protein + 2 Hydrogen sulfide + 4 Fe2+ + 2 L-Methionine + 2 5'-Deoxyadenosine + 2 Oxidized [2Fe-2S] ferredoxin (R12424, EC 2.8.1.8). Catalysed by lipoyl synthase: MCI_02975.

[Pimeloyl-ACP biosynthesis, BioC-BioH pathway, malonyl-ACP => pimeloyl-ACP (module M00572, partly present)]
1) Malonyl-[acyl-carrier protein] => Malonyl-[acp] methyl ester. Reaction R09543. No gene is listed for this step.
2) Malonyl-[acp] methyl ester => 3-Ketoglutaryl-[acp] methyl ester. Malonyl-[acp] methyl ester + Malonyl-[acyl-carrier protein] <=> 3-Ketoglutaryl-[acp] methyl ester + CO2 + Acyl-carrier protein (R10115, EC 2.3.1.179). Catalysed by 3-oxoacyl-[acyl-carrier-protein] synthase II: MCI_03170.
3) 3-Ketoglutaryl-[acp] methyl ester => 3-Hydroxyglutaryl-[acp] methyl ester. 3-Ketoglutaryl-[acp] methyl ester + NADPH + H+ <=> 3-Hydroxyglutaryl-[acp] methyl ester + NADP+ (R10116, EC 1.1.1.100). Catalysed by 3-oxoacyl-[acyl-carrier protein] reductase: fabG (MCI_03160).
4) 3-Hydroxyglutaryl-[acp] methyl ester => Enoylglutaryl-[acp] methyl ester. 3-Hydroxyglutaryl-[acp] methyl ester <=> Enoylglutaryl-[acp] methyl ester + H2O (R10117, EC 4.2.1.59). Catalysed by 3-hydroxyacyl-[acyl-carrier-protein] dehydratase: fabZ (MCI_04190).
5) Enoylglutaryl-[acp] methyl ester => Glutaryl-[acp] methyl ester. Enoylglutaryl-[acp] methyl ester + NADPH + H+ <=> Glutaryl-[acp] methyl ester + NADP+ (R10118, EC 1.3.1.10). Catalysed by enoyl-[acyl-carrier protein] reductase I: MCI_06690.
6) Glutaryl-[acp] methyl ester => 3-Ketopimeloyl-[acp] methyl ester. Glutaryl-[acp] methyl ester + Malonyl-[acyl-carrier protein] <=> 3-Ketopimeloyl-[acp] methyl ester + CO2 + Acyl-carrier protein (R10119, EC 2.3.1.179). Catalysed by 3-oxoacyl-[acyl-carrier-protein] synthase II: MCI_03170.
7) 3-Ketopimeloyl-[acp] methyl ester => 3-Hydroxypimeloyl-[acp] methyl ester. 3-Ketopimeloyl-[acp] methyl ester + NADPH + H+ <=> 3-Hydroxypimeloyl-[acp] methyl ester + NADP+ (R10120, EC 1.1.1.100). Catalysed by 3-oxoacyl-[acyl-carrier protein] reductase: fabG.
8) 3-Hydroxypimeloyl-[acp] methyl ester => Enoylpimeloyl-[acp] methyl ester. 3-Hydroxypimeloyl-[acp] methyl ester <=> Enoylpimeloyl-[acp] methyl ester + H2O (R10121, EC 4.2.1.59). Catalysed by 3-hydroxyacyl-[acyl-carrier-protein] dehydratase: fabZ.
9) Enoylpimeloyl-[acp] methyl ester => Pimeloyl-[acyl-carrier protein] methyl ester. Enoylpimeloyl-[acp] methyl ester + NADPH + H+ <=> Pimeloyl-[acyl-carrier protein] methyl ester + NADP+ (R10122, EC 1.3.1.10). Catalysed by enoyl-[acyl-carrier protein] reductase I: MCI_06690.
10) Pimeloyl-[acyl-carrier protein] methyl ester => Pimeloyl-[acyl-carrier protein]. Reaction R09725. No gene is listed for this step.

[Ubiquinone biosynthesis, prokaryotes, chorismate (+ polyprenyl-PP) => ubiquinol (module M00117, partly present)]
1) Chorismate <=> 4-Hydroxybenzoate. Reaction R01302. No gene is listed for this step.
2) 4-Hydroxybenzoate + all-trans-Polyprenyl diphosphate => 4-Hydroxy-3-polyprenylbenzoate. all-trans-Polyprenyl diphosphate + 4-Hydroxybenzoate <=> 4-Hydroxy-3-polyprenylbenzoate + Diphosphate (R05000, EC 2.5.1.39). Catalysed by 4-hydroxybenzoate polyprenyltransferase: ubiA (MCI_02510).
3) 4-Hydroxy-3-polyprenylbenzoate => 2-Polyprenylphenol. 2-Polyprenylphenol + CO2 <=> 4-Hydroxy-3-polyprenylbenzoate (R04985, EC 4.1.1.98). Catalysed by 4-hydroxy-3-polyprenylbenzoate decarboxylase: MCI_03610; flavin prenyltransferase: MCI_01240.
4) 2-Polyprenylphenol => 2-Polyprenyl-6-hydroxyphenol. Reaction R08768. No gene is listed for this step.
5) 2-Polyprenyl-6-hydroxyphenol => 2-Polyprenyl-6-methoxyphenol. 2-Polyprenyl-6-hydroxyphenol + S-Adenosyl-L-methionine <=> 2-Polyprenyl-6-methoxyphenol + S-Adenosyl-L-homocysteine (R08769, EC 2.1.1.222). Catalysed by 2-polyprenyl-6-hydroxyphenyl methylase / 3-demethylubiquinone-9 3-methyltransferase: MCI_02005.
6) 2-Polyprenyl-6-methoxyphenol => 2-Methoxy-6-all-trans-polyprenyl-1,4-benzoquinol. 2-Polyprenyl-6-methoxyphenol + Oxygen <=> 2-Methoxy-6-all-trans-polyprenyl-1,4-benzoquinol + H2O (R12658, EC 1.14.13.-). Catalysed by 2-octaprenyl-6-methoxyphenol hydroxylase: MCI_01465.
7) 2-Methoxy-6-all-trans-polyprenyl-1,4-benzoquinol => 5-Methoxy-2-methyl-3-(all-trans-polyprenyl)benzene-1,4-diol. S-Adenosyl-L-methionine + 2-Methoxy-6-all-trans-polyprenyl-1,4-benzoquinol <=> S-Adenosyl-L-homocysteine + 5-Methoxy-2-methyl-3-(all-trans-polyprenyl)benzene-1,4-diol (R09737, EC 2.1.1.201). Catalysed by demethylmenaquinone methyltransferase / 2-methoxy-6-polyprenyl-1,4-benzoquinol methylase: ubiE (MCI_02415).
8) 5-Methoxy-2-methyl-3-(all-trans-polyprenyl)benzene-1,4-diol => 3-Demethylubiquinol. 5-Methoxy-2-methyl-3-(all-trans-polyprenyl)benzene-1,4-diol + Reduced acceptor + Oxygen <=> 3-Demethylubiquinol + Acceptor + H2O (R12067, EC 1.14.99.60). Catalysed by 3-demethoxyubiquinol 3-hydroxylase: MCI_05435.
9) 3-Demethylubiquinol => Ubiquinol. S-Adenosyl-L-methionine + 3-Demethylubiquinol <=> S-Adenosyl-L-homocysteine + Ubiquinol (R12657, EC 2.1.1.64). Catalysed by 2-polyprenyl-6-hydroxyphenyl methylase / 3-demethylubiquinone-9 3-methyltransferase: MCI_02005.

[Heme biosynthesis, plants and bacteria, glutamate => heme (module M00121, partly present)]
1) L-Glutamate => L-Glutamyl-tRNA(Glu). tRNA(Glu) + L-Glutamate + ATP <=> L-Glutamyl-tRNA(Glu) + Diphosphate + AMP (R05578, EC 6.1.1.17). Catalysed by glutamyl-tRNA synthetase: gltX (MCI_02010), MCI_06445.
2) L-Glutamyl-tRNA(Glu) => (S)-4-Amino-5-oxopentanoate. Reaction R04109. No gene is listed for this step.
3) (S)-4-Amino-5-oxopentanoate => 5-Aminolevulinate. Reaction R02272. No gene is listed for this step.
4) 5-Aminolevulinate => Porphobilinogen. 2 5-Aminolevulinate <=> Porphobilinogen + 2 H2O (R00036, EC 4.2.1.24). Catalysed by porphobilinogen synthase: MCI_01225.
5) Porphobilinogen => Hydroxymethylbilane. 4 Porphobilinogen + H2O <=> Hydroxymethylbilane + 4 Ammonia (R00084, EC 2.5.1.61). Catalysed by hydroxymethylbilane synthase: hemC (MCI_01035).
6) Hydroxymethylbilane => Uroporphyrinogen III. Reaction R03165. No gene is listed for this step.
7) Uroporphyrinogen III => Coproporphyrinogen III. Uroporphyrinogen III <=> Coproporphyrinogen III + 4 CO2 (R03197, EC 4.1.1.37). Catalysed by uroporphyrinogen decarboxylase: hemE (MCI_04150).
8) Coproporphyrinogen III => Protoporphyrinogen IX. Coproporphyrinogen III + Oxygen <=> Protoporphyrinogen IX + 2 CO2 + 2 H2O (R03220, EC 1.3.3.3). Catalysed by coproporphyrinogen III oxidase: MCI_04130.
9) Protoporphyrinogen IX => Protoporphyrin. Protoporphyrinogen IX + 3 Acceptor <=> Protoporphyrin + 3 Reduced acceptor (R12605, EC 1.3.99.-). Catalysed by protoporphyrinogen IX oxidase: MCI_04140.
10) Protoporphyrin => Heme. Protoporphyrin + Fe2+ <=> Heme + 2 H+ (R00310, EC 4.98.1.1). Catalysed by protoporphyrin/coproporphyrin ferrochelatase: hemH (MCI_04145).

[Tetrahydrofolate biosynthesis, mediated by PTPS, GTP => THF (module M00841, partly present)]
1) GTP => Formamidopyrimidine nucleoside triphosphate. GTP + H2O <=> Formamidopyrimidine nucleoside triphosphate (R00428, EC 3.5.4.16). Catalysed by GTP cyclohydrolase IA: folE (MCI_06835).
2) Formamidopyrimidine nucleoside triphosphate => 2,5-Diaminopyrimidine nucleoside triphosphate. Formamidopyrimidine nucleoside triphosphate + H2O <=> 2,5-Diaminopyrimidine nucleoside triphosphate + Formate (R05046, EC 3.5.4.16). Catalysed by GTP cyclohydrolase IA: folE.
3) 2,5-Diaminopyrimidine nucleoside triphosphate <=> 2,5-Diamino-6-(5'-triphosphoryl-3',4'-trihydroxy-2'-oxopentyl)-amino-4-oxopyrimidine (R05048, EC 3.5.4.16). Catalysed by GTP cyclohydrolase IA: folE.
4) 2,5-Diamino-6-(5'-triphosphoryl-3',4'-trihydroxy-2'-oxopentyl)-amino-4-oxopyrimidine => 7,8-Dihydroneopterin 3'-triphosphate. 7,8-Dihydroneopterin 3'-triphosphate + H2O <=> 2,5-Diamino-6-(5'-triphosphoryl-3',4'-trihydroxy-2'-oxopentyl)-amino-4-oxopyrimidine (R04639, EC 3.5.4.16). Catalysed by GTP cyclohydrolase IA: folE.
5) 7,8-Dihydroneopterin 3'-triphosphate => 6-(Hydroxymethyl)-7,8-dihydropterin. Reaction R11719. No gene is listed for this step.
6) 6-(Hydroxymethyl)-7,8-dihydropterin => 6-Hydroxymethyl-7,8-dihydropterin diphosphate. ATP + 6-(Hydroxymethyl)-7,8-dihydropterin <=> AMP + 6-Hydroxymethyl-7,8-dihydropterin diphosphate (R03503, EC 2.7.6.3). Catalysed by 2-amino-4-hydroxy-6-hydroxymethyldihydropteridine diphosphokinase / dihydropteroate synthase: MCI_04355.
7) 6-Hydroxymethyl-7,8-dihydropterin diphosphate => Dihydropteroate. 6-Hydroxymethyl-7,8-dihydropterin diphosphate + 4-Aminobenzoate <=> Diphosphate + Dihydropteroate (R03067, EC 2.5.1.15). Catalysed by dihydropteroate synthase: MCI_04350; 2-amino-4-hydroxy-6-hydroxymethyldihydropteridine diphosphokinase / dihydropteroate synthase: MCI_04355.
  Alternative to steps 6-7: 6-(Hydroxymethyl)-7,8-dihydropterin => Dihydropteroate. 6-(Hydroxymethyl)-7,8-dihydropterin + 4-Aminobenzoate <=> Dihydropteroate + H2O (R03066, EC 2.5.1.15). Catalysed by dihydropteroate synthase: MCI_04350; 2-amino-4-hydroxy-6-hydroxymethyldihydropteridine diphosphokinase / dihydropteroate synthase: MCI_04355.
8) Dihydropteroate => Dihydrofolate. ATP + Dihydropteroate + L-Glutamate <=> ADP + Orthophosphate + Dihydrofolate (R02237, EC 6.3.2.12, 6.3.2.17). Catalysed by dihydrofolate synthase / folylpolyglutamate synthase: MCI_00510.
9) Dihydrofolate <=> Tetrahydrofolate. Tetrahydrofolate + NAD+ <=> Dihydrofolate + NADH + H+ (R00936, EC 1.5.1.3). Catalysed by dihydrofolate reductase: MCI_04345. Alternatively: Tetrahydrofolate + NADP+ <=> Dihydrofolate + NADPH + H+ (R00939, EC 1.5.1.3). Catalysed by dihydrofolate reductase: MCI_04345.

[C1-unit interconversion, prokaryotes (module M00140, partly present)]
1) Tetrahydrofolate => 5,10-Methylenetetrahydrofolate. 5,10-Methylenetetrahydrofolate + Glycine + H2O <=> Tetrahydrofolate + L-Serine (R00945, EC 2.1.2.1). Catalysed by glycine hydroxymethyltransferase: glyA (MCI_02980).
2) 5,10-Methylenetetrahydrofolate <=> 5,10-Methenyltetrahydrofolate. 5,10-Methylenetetrahydrofolate + NADP+ <=> 5,10-Methenyltetrahydrofolate + NADPH (R01220, EC 1.5.1.5). Catalysed by methylenetetrahydrofolate dehydrogenase (NADP+) / methenyltetrahydrofolate cyclohydrolase: MCI_00300.
3) 5,10-Methenyltetrahydrofolate <=> 10-Formyltetrahydrofolate. 5,10-Methenyltetrahydrofolate + H2O <=> 10-Formyltetrahydrofolate + H+ (R01655, EC 3.5.4.9). Catalysed by methylenetetrahydrofolate dehydrogenase (NADP+) / methenyltetrahydrofolate cyclohydrolase: MCI_00300.
4) 10-Formyltetrahydrofolate => Tetrahydrofolate. Reaction R00943. No gene is listed for this step.

[Adenine ribonucleotide biosynthesis, IMP => ADP,ATP (module M00049, partly present)]
1) IMP => N6-(1,2-Dicarboxyethyl)-AMP. Reaction R01135. No gene is listed for this step.
2) N6-(1,2-Dicarboxyethyl)-AMP => AMP. Reaction R01083. No gene is listed for this step.
3) AMP => ADP. ATP + AMP <=> 2 ADP (R00127, EC 2.7.4.3). Catalysed by adenylate kinase: adk (MCI_02135).
4) ADP => ATP. ATP + NDP <=> ADP + Nucleoside triphosphate (R00331, EC 2.7.4.6). Catalysed by nucleoside-diphosphate kinase: ndk.

[Further reactions]
  Demethylmenaquinol => Menaquinol. Demethylmenaquinol + S-Adenosyl-L-methionine <=> Menaquinol + S-Adenosyl-L-homocysteine (R09736, EC 2.1.1.163). Catalysed by demethylmenaquinone methyltransferase / 2-methoxy-6-polyprenyl-1,4-benzoquinol methylase: ubiE.
  Coproporphyrin III => Fe-coproporphyrin III. Fe-coproporphyrin III + 2 H+ <=> Coproporphyrin III + Fe2+ (R11329, EC 4.99.1.9). Catalysed by protoporphyrin/coproporphyrin ferrochelatase: hemH.
  Glycine => 5-Aminolevulinate. Succinyl-CoA + Glycine <=> 5-Aminolevulinate + CoA + CO2 (R00830, EC 2.3.1.37). Catalysed by 5-aminolevulinate synthase: MCI_03790.
  UDP-glucose => UDP-glucuronate. UDP-glucose + H2O + 2 NAD+ <=> UDP-glucuronate + 2 NADH + 2 H+ (R00286, EC 1.1.1.22). Catalysed by UDPglucose 6-dehydrogenase: MCI_03300.
  L-Valine <=> 3-Methyl-2-oxobutanoic acid. L-Valine + 2-Oxoglutarate <=> 3-Methyl-2-oxobutanoic acid + L-Glutamate (R01214, EC 2.6.1.42). Catalysed by branched-chain amino acid aminotransferase: MCI_00080.
  Dephospho-CoA => CoA. ATP + Dephospho-CoA <=> ADP + CoA (R00130, EC 2.7.1.24). Catalysed by dephospho-CoA kinase: coaE (MCI_02845).
  Phylloquinone => Phylloquinol. Phylloquinone + NADH + H+ <=> Phylloquinol + NAD+ (R03816, EC 1.6.5.2). Catalysed by NAD(P)H dehydrogenase (quinone): MCI_01740.
  Heme => Heme O. Heme + H2O + trans,trans-Farnesyl diphosphate <=> Heme O + Diphosphate (R07411, EC 2.5.1.141). Catalysed by heme o synthase: MCI_06555.
  Heme O => Heme A. Heme O + H2O + 2 Acceptor <=> Heme A + 2 Reduced acceptor (R07412, EC 1.17.99.9). Catalysed by heme a synthase: MCI_05920.
  GTP => 7,8-Dihydroneopterin 3'-triphosphate. GTP + H2O <=> 7,8-Dihydroneopterin 3'-triphosphate + Formate (R00424, EC 3.5.4.16). Catalysed by GTP cyclohydrolase IA: folE.
  7,8-Dihydroneopterin 3'-triphosphate => 6-Pyruvoyltetrahydropterin. 7,8-Dihydroneopterin 3'-triphosphate <=> 6-Pyruvoyltetrahydropterin + Triphosphate (R04286, EC 4.2.3.12). Catalysed by 6-pyruvoyltetrahydropterin/6-carboxytetrahydropterin synthase: MCI_05365.
  Menaquinone => Menaquinol. Menaquinone + H+ + NADH <=> Menaquinol + NAD+ (R02964, EC 1.6.5.2). Catalysed by NAD(P)H dehydrogenase (quinone): MCI_01740.
  NAD+ => NADP+. ATP + NAD+ <=> ADP + NADP+ (R00104, EC 2.7.1.23). Catalysed by NAD+ kinase: ppnK (MCI_00175).
  Dihydrofolate <=> Folate. Dihydrofolate + NAD+ <=> Folate + NADH + H+ (R02235, EC 1.5.1.3). Catalysed by dihydrofolate reductase: MCI_04345.
  Folate => Tetrahydrofolate. Tetrahydrofolate + 2 NAD+ <=> Folate + 2 NADH + 2 H+ (R00937, EC 1.5.1.3). Catalysed by dihydrofolate reductase: MCI_04345.
  Tetrahydrofolate <=> THF-L-glutamate. ATP + Tetrahydrofolate + L-Glutamate <=> ADP + Orthophosphate + THF-L-glutamate (R00942, EC 6.3.2.17). Catalysed by dihydrofolate synthase / folylpolyglutamate synthase: MCI_00510.
  Folate => Tetrahydrofolate. Tetrahydrofolate + 2 NADP+ <=> Folate + 2 NADPH + 2 H+ (R00940, EC 1.5.1.3). Catalysed by dihydrofolate reductase: MCI_04345.
  Dihydrofolate <=> Folate. Dihydrofolate + NADP+ <=> Folate + NADPH + H+ (R02236, EC 1.5.1.3). Catalysed by dihydrofolate reductase: MCI_04345.
  Enzyme N6-(dihydrolipoyl)lysine <=> Enzyme N6-(lipoyl)lysine. Enzyme N6-(dihydrolipoyl)lysine + NAD+ <=> Enzyme N6-(lipoyl)lysine + NADH + H+ (R07618, EC 1.8.1.4). Catalysed by dihydrolipoyl dehydrogenase: MCI_00970, MCI_03450.
  L-Cysteine => [Enzyme]-S-sulfanylcysteine. [Enzyme]-cysteine + L-Cysteine <=> [Enzyme]-S-sulfanylcysteine + L-Alanine (R07460, EC 2.8.1.7). Catalysed by cysteine desulfurase: MCI_01155, MCI_01160.
  7,8-Dihydrobiopterin => Tetrahydrobiopterin. Tetrahydrobiopterin + NADP+ <=> 7,8-Dihydrobiopterin + NADPH + H+ (R11765, EC 1.5.1.3). Catalysed by dihydrofolate reductase: MCI_04345.
  THF-polyglutamate <=> THF-polyglutamate. ATP + THF-polyglutamate(n) + L-Glutamate <=> ADP + Orthophosphate + THF-polyglutamate(n+1) (R04241, EC 6.3.2.17). Catalysed by dihydrofolate synthase / folylpolyglutamate synthase: MCI_00510.

[Modules complete in this genome]
  Pyrimidine ribonucleotide biosynthesis, UMP => UDP/UTP,CDP/CTP (M00052)
  Lipoic acid biosynthesis, plants and bacteria, octanoyl-ACP => dihydrolipoyl-E2/H (M00881)
